Bile acid synthesis in Homo sapiens
Subsystem of reconA (resendislab/Modeling_Heterogeneity_Cancer_Metabolism_MICOM), a genome-scale metabolic model of Homo sapiens. It holds 11 reactions and 6 genes.

1. RE1804
   NAD(1-) + 5beta-cholestane-3alpha,7alpha,26-triol ⇌ H+ + NADH(2-) + 3alpha,7alpha-dihydroxy-5beta-cholestan-26-al  (mitochondrion)
   Genes: CYP27A1 [HGNC:2605]
   Evidence: PMID 9660774

2. RE2625
   NAD(1-) + 5beta-cholestane-3alpha,7alpha,12alpha,26-tetrol ⇌ H+ + NADH(2-) + 3alpha,7alpha,12alpha-trihydroxy-5beta-cholestan-26-al  (mitochondrion)
   Genes: CYP27A1 [HGNC:2605]
   Evidence: PMID 9660774

3. 5-beta-cholestane-3-alpha,7-alpha,12-alpha-triol 27-hydroxylase, EC 1.14.13.15
   NADPH(4-) + dioxygen + 3alpha,7alpha,12alpha-trihydroxy-5beta-cholestan-26-al → H2O + NADP(3-) + 3alpha,7alpha,12alpha-trihydroxy-5beta-cholestan-26-oic acid  (mitochondrion)
   Genes: CYP27A1 [HGNC:2605]
   Note: from uniprot NJ

4. 5-beta-cholestane-3-alpha,7-alpha,12-alpha-triol 27-hydroxylase, EC 1.14.13.15
   NADP(3-) + 5beta-cholestane-3alpha,7alpha,12alpha,26-tetrol → H+ + NADPH(4-) + 3alpha,7alpha,12alpha-trihydroxy-5beta-cholestan-26-al  (mitochondrion)
   Genes: CYP27A1 [HGNC:2605]
   Note: from uniprot Russell - bile acid biosynthesis review paper in human recon citation db NJ

5. 5-beta-cytochrome P450, family 27, subfamily A, polypeptide 1, EC 1.14.13.15
   H+ + NADPH(4-) + dioxygen + 5beta-cholestane-3alpha,7alpha,26-triol → 2 H2O + NADP(3-) + 3alpha,7alpha-dihydroxy-5beta-cholestan-26-al  (mitochondrion)
   Genes: CYP27A1 [HGNC:2605]
   Note: from uniprot NJ

6. RE1807
   H2O + NADP(3-) + 3alpha,7alpha-dihydroxy-5beta-cholestan-26-al ⇌ 2 H+ + NADPH(4-) + 3alpha,7alpha-dihydroxy-5beta-cholestan-26-oic acid  (mitochondrion)
   Genes: CYP27A1 [HGNC:2605]
   Evidence: PMID 9660774

7. Cytochrome P450 27, EC 1.14.13.15
   NADPH(4-) + dioxygen + 3alpha,7alpha-dihydroxy-5beta-cholestan-26-al → H2O + NADP(3-) + 3alpha,7alpha-dihydroxy-5beta-cholestan-26-oic acid  (mitochondrion)
   Genes: CYP27A1 [HGNC:2605]
   Note: from uniprot NJ

8. RE2626
   H2O + NADP(3-) + 3alpha,7alpha,12alpha-trihydroxy-5beta-cholestan-26-al ⇌ 2 H+ + NADPH(4-) + 3alpha,7alpha,12alpha-trihydroxy-5beta-cholestan-26-oic acid  (mitochondrion)
   Genes: CYP27A1 [HGNC:2605]
   Evidence: PMID 9210654, 9660774

9. RE2649, EC 3.1.2.2
   H2O + propionyl-CoA(4-) ⇌ H+ + coenzyme A(4-) + propionate  (cytoplasm)
   Genes: ACOT1 [HGNC:33128] or ACOT6 [HGNC:33159] or BAAT [HGNC:932]
   Evidence: PMID 11013297

10. RE2626
   H2O + NADP(3-) + 3alpha,7alpha,12alpha-trihydroxy-5beta-cholestan-26-al ⇌ 2 H+ + NADPH(4-) + 3alpha,7alpha,12alpha-trihydroxy-5beta-cholestan-26-oic acid  (cytoplasm)
   Evidence: PMID 9210654, 9660774

11. RE3346, EC 1.2.1.3
   2 H+ + NADH(2-) + 3alpha,7alpha,12alpha-trihydroxy-5beta-cholestan-26-oic acid ⇌ H2O + NAD(1-) + 3alpha,7alpha,12alpha-trihydroxy-5beta-cholestan-26-al  (cytoplasm)
   Genes: ALDH3A1 [HGNC:405] or ALDH9A1 [HGNC:412]
   Evidence: PMID 1591235